Cardiolipin Biosynthesis CL(18:0/20:3(5Z,8Z,11Z)/20:3(8Z,11Z,14Z)/20:4(5Z,8Z,11Z,14Z)) (SMP0084716, PW085734)

Organism: Caenorhabditis elegans
Category: Metabolic

Summary:
Cardiolipin (CL) is an important component of the inner mitochondrial membrane where it constitutes about 20% of the total lipid composition. It is essential for the optimal function of numerous enzymes that are involved in mitochondrial energy metabolism (Wikipedia). Cardiolipin biosynthesis occurs mainly in the mitochondria, but there also exists an alternative synthesis route for CDP-diacylglycerol that takes place in the endoplasmic reticulum. This second route may supplement this pathway. All membrane-localized enzymes are coloured dark green in the image. First, dihydroxyacetone phosphate (or glycerone phosphate) from glycolysis is used by the cytosolic enzyme glycerol-3-phosphate dehydrogenase [NAD(+)] to synthesize sn-glycerol 3-phosphate. Second, the mitochondrial outer membrane enzyme glycerol-3-phosphate acyltransferase esterifies an acyl-group to the sn-1 position of sn-glycerol 3-phosphate to form 1-acyl-sn-glycerol 3-phosphate (lysophosphatidic acid or LPA). Third, the enzyme 1-acyl-sn-glycerol-3-phosphate acyltransferase converts LPA into phosphatidic acid (PA or 1,2-diacyl-sn-glycerol 3-phosphate) by esterifying an acyl-group to the sn-2 position of the glycerol backbone. PA is then transferred to the inner mitochondrial membrane to continue cardiolipin synthesis. Fourth, magnesium-dependent phosphatidate cytidylyltransferase catalyzes the conversion of PA into CDP-diacylglycerol. Fifth, CDP-diacylglycerol--glycerol-3-phosphate 3-phosphatidyltransferase synthesizes phosphatidylglycerophosphate (PGP). Sixth, phosphatidylglycerophosphatase and protein-tyrosine phosphatase dephosphorylates PGP to form phosphatidylglycerol (PG). Last, cardiolipin synthase catalyzes the synthesis of cardiolipin by transferring a phosphatidyl group from a second CDP-diacylglycerol to PG.

Proteins:
Probable glycerol-3-phosphate dehydrogenase 2 (gpdh-2, P34517); Probable cardiolipin synthase (CMP-forming) (crls-1, O01916); Uncharacterized protein (F13D11.3, Q19388); CDP-diacylglycerol--glycerol-3-phosphate 3-phosphatidyltransferase (pgs-1, Q9BL79); Phosphatidate cytidylyltransferase (cdgs-1, P53439); Putative 1-acyl-sn-glycerol-3-phosphate acyltransferase acl-1 (acl-1, Q93841); Probable glycerol-3-phosphate acyltransferase, mitochondrial (acl-6, Q22949)

Metabolites:
CDP-DG(18:0/20:3(5Z,8Z,11Z)); CDP-DG(20:3(8Z,11Z,14Z)/20:4(5Z,8Z,11Z,14Z)); CL(18:0/20:3(5Z,8Z,11Z)/20:3(8Z,11Z,14Z)/20:4(5Z,8Z,11Z,14Z)); Coenzyme A; Cytidine monophosphate; Cytidine triphosphate; Dihydroxyacetone phosphate; Glycerol 3-phosphate; Hydrogen Ion; LPA(18:0/0:0); Meadoyl-CoA; NAD; NADH; PA(18:0/20:3(5Z,8Z,11Z)); PG(18:0/20:3(5Z,8Z,11Z)); PGP(18:0/20:3(5Z,8Z,11Z)); Phosphate; Pyrophosphate; Stearoyl-CoA; Water

Reactions:
1. NADH + Dihydroxyacetone phosphate + Hydrogen Ion => NAD + Glycerol 3-phosphate; enzyme: Glycerol-3-phosphate dehydrogenase [NAD(+)], cytoplasmic (gpdh-2)
2. Stearoyl-CoA + Glycerol 3-phosphate => Coenzyme A + LPA(18:0/0:0); enzyme: Probable glycerol-3-phosphate acyltransferase, mitochondrial (acl-6)
3. LPA(18:0/0:0) + Meadoyl-CoA => Coenzyme A + PA(18:0/20:3(5Z,8Z,11Z)); enzyme: Putative 1-acyl-sn-glycerol-3-phosphate acyltransferase acl-1 (acl-1)
4. Transport: PA(18:0/20:3(5Z,8Z,11Z)) [Mitochondrial Outer Membrane] => PA(18:0/20:3(5Z,8Z,11Z)) [Mitochondrial Inner Membrane]
5. Cytidine triphosphate + PA(18:0/20:3(5Z,8Z,11Z)) => Pyrophosphate + CDP-DG(18:0/20:3(5Z,8Z,11Z)); enzyme: Phosphatidate cytidylyltransferase (cdgs-1); EC 2.7.7.41
6. Glycerol 3-phosphate + CDP-DG(18:0/20:3(5Z,8Z,11Z)) => Cytidine monophosphate + PGP(18:0/20:3(5Z,8Z,11Z)); enzyme: CDP-diacylglycerol--glycerol-3-phosphate 3-phosphatidyltransferase (pgs-1); EC 2.7.8.5
7. PGP(18:0/20:3(5Z,8Z,11Z)) + Water => PG(18:0/20:3(5Z,8Z,11Z)) + Phosphate; enzyme: Uncharacterized protein (F13D11.3)
8. CDP-DG(20:3(8Z,11Z,14Z)/20:4(5Z,8Z,11Z,14Z)) + PG(18:0/20:3(5Z,8Z,11Z)) => Cytidine monophosphate + CL(18:0/20:3(5Z,8Z,11Z)/20:3(8Z,11Z,14Z)/20:4(5Z,8Z,11Z,14Z)); enzyme: Probable cardiolipin synthase (CMP-forming) (crls-1)

Linked pathways:
Glycolysis via Dihydroxyacetone phosphate